A KEGG organism pathway
Organism: Streptococcus sp. KHUD_015
Genes are placed on KEGG's reference pathway by orthology. The organism may not use every step.
Only part of this genome's gene assignments is listed here.

Reactions:
  Acetyl-[acyl-carrier protein] + Malonyl-[acyl-carrier protein] => Acetoacetyl-[acp]. Acetyl-[acyl-carrier protein] + Malonyl-[acyl-carrier protein] <=> Acetoacetyl-[acp] + CO2 + Acyl-carrier protein (R04355, EC 2.3.1.179). Catalysed by 3-oxoacyl-[acyl-carrier-protein] synthase II: fabF (ACORHU_01980).
  Butyryl-[acp] + Malonyl-[acyl-carrier protein] => 3-Oxohexanoyl-[acp]. Butyryl-[acp] + Malonyl-[acyl-carrier protein] <=> 3-Oxohexanoyl-[acp] + CO2 + Acyl-carrier protein (R04952, EC 2.3.1.179). Catalysed by 3-oxoacyl-[acyl-carrier-protein] synthase II: fabF.
  Hexanoyl-[acp] + Malonyl-[acyl-carrier protein] => 3-Oxooctanoyl-[acp]. Hexanoyl-[acp] + Malonyl-[acyl-carrier protein] <=> 3-Oxooctanoyl-[acp] + CO2 + Acyl-carrier protein (R04957, EC 2.3.1.179). Catalysed by 3-oxoacyl-[acyl-carrier-protein] synthase II: fabF.
  Octanoyl-[acp] + Malonyl-[acyl-carrier protein] => 3-Oxodecanoyl-[acp]. Octanoyl-[acp] + Malonyl-[acyl-carrier protein] <=> 3-Oxodecanoyl-[acp] + CO2 + Acyl-carrier protein (R04960, EC 2.3.1.179). Catalysed by 3-oxoacyl-[acyl-carrier-protein] synthase II: fabF.
  Decanoyl-[acp] + Malonyl-[acyl-carrier protein] => 3-Oxododecanoyl-[acp]. Decanoyl-[acp] + Malonyl-[acyl-carrier protein] <=> 3-Oxododecanoyl-[acp] + CO2 + Acyl-carrier protein (R04963, EC 2.3.1.179). Catalysed by 3-oxoacyl-[acyl-carrier-protein] synthase II: fabF.
  Dodecanoyl-[acyl-carrier protein] + Malonyl-[acyl-carrier protein] => 3-Oxotetradecanoyl-[acp]. Dodecanoyl-[acyl-carrier protein] + Malonyl-[acyl-carrier protein] <=> 3-Oxotetradecanoyl-[acp] + CO2 + Acyl-carrier protein (R04726, EC 2.3.1.179). Catalysed by 3-oxoacyl-[acyl-carrier-protein] synthase II: fabF.
  Tetradecanoyl-[acp] + Malonyl-[acyl-carrier protein] => 3-Oxohexadecanoyl-[acp]. Tetradecanoyl-[acp] + Malonyl-[acyl-carrier protein] <=> 3-Oxohexadecanoyl-[acp] + CO2 + Acyl-carrier protein (R04968, EC 2.3.1.179). Catalysed by 3-oxoacyl-[acyl-carrier-protein] synthase II: fabF.
  Acetyl-CoA <=> Malonyl-CoA. ATP + Acetyl-CoA + HCO3- <=> ADP + Orthophosphate + Malonyl-CoA (R00742, EC 6.4.1.2). Catalysed by acetyl-CoA carboxylase, biotin carboxylase subunit: accC (ACORHU_01995); acetyl-CoA carboxylase carboxyl transferase subunit beta: accD (ACORHU_02000).
  Acyl-[acyl-carrier protein] + Malonyl-[acyl-carrier protein] => 3-Oxoacyl-[acyl-carrier protein]. Acyl-[acyl-carrier protein] + Malonyl-[acyl-carrier protein] <=> 3-Oxoacyl-[acyl-carrier protein] + CO2 + Acyl-carrier protein (R02768, EC 2.3.1.179). Catalysed by 3-oxoacyl-[acyl-carrier-protein] synthase II: fabF.
  Hexadecanoyl-[acp] + Malonyl-[acyl-carrier protein] => 3-Oxostearoyl-[acp]. Hexadecanoyl-[acp] + Malonyl-[acyl-carrier protein] <=> 3-Oxostearoyl-[acp] + Acyl-carrier protein + CO2 (R07762, EC 2.3.1.179). Catalysed by 3-oxoacyl-[acyl-carrier-protein] synthase II: fabF.

Name of this pathway: Fatty acid biosynthesis - Streptococcus sp. KHUD_015
KEGG pathway stku00061
Class: Metabolism > Lipid metabolism
